One subsystem of Mycobacterium tuberculosis H37Rv.seed (wupeng1998/PEAR), a genome-scale metabolic model of Mycobacterium tuberculosis: 10 reactions and 5 genes.
The model file names no subsystems; reactions are grouped by the subsystem or pathway that their identifiers have in BiGG, VMH, KEGG or MetaCyc, so a group may be only a fragment of its pathway.

- 2 S-Adenosyl-L-methionine + L-Cysteine + Dethiobiotin → L-Alanine + 2 L-Methionine + BIOT + 2 5'-Deoxyadenosine in the cytosol. biotin synthase (EC 2.8.1.6), encoded by NP_216105.1.
- S-Adenosyl-L-methionine + Malonyl-acyl-carrierprotein- → S-Adenosyl-homocysteine + Malonyl-acp-methyl-ester in the cytosol. rxn41452_c0 (EC 2.1.1.197), no gene assigned.
- Malonyl-acyl-carrierprotein- + Malonyl-acp-methyl-ester ⇌ CO2 + ACP + 3-Ketoglutaryl-ACP-methyl-ester in the cytosol. 3-oxo-glutaryl-[acp] methyl ester synthase, encoded by NP_216762.1 or NP_216761.1.
- NADPH + H+ + 3-Ketoglutaryl-ACP-methyl-ester ⇌ NADP + 3-Hydroxyglutaryl-ACP-methyl-ester in the cytosol. 3-oxo-glutaryl-[acp] methyl ester reductase (EC 1.1.1.100), encoded by NP_215999.1.
- 3-Hydroxyglutaryl-ACP-methyl-ester → H2O + Enoylglutaryl-ACP-methyl-esters in the cytosol. RXN-11477 (EC 4.2.1.59), no gene assigned.
- NADPH + H+ + Enoylglutaryl-ACP-methyl-esters ⇌ NADP + Glutaryl-ACP-methyl-esters in the cytosol. RXN-11478 (EC 1.3.1.10), encoded by NP_216000.1.
- Malonyl-acyl-carrierprotein- + Glutaryl-ACP-methyl-esters → CO2 + ACP + 3-Ketopimeloyl-ACP-methyl-esters in the cytosol. RXN-11479 (EC 2.3.1.41), no gene assigned.
- NADPH + H+ + 3-Ketopimeloyl-ACP-methyl-esters ⇌ NADP + 3-hydroxypimeloyl-ACP-methyl-esters in the cytosol. 3-oxo-pimeloyl-[acp] methyl ester reductase (EC 1.1.1.100), encoded by NP_215999.1.
- 3-hydroxypimeloyl-ACP-methyl-esters → H2O + Enoylpimeloyl-ACP-methyl-esters in the cytosol. RXN-11481 (EC 4.2.1.59), no gene assigned.
- NADPH + H+ + Enoylpimeloyl-ACP-methyl-esters ⇌ NADP + O-[S-(6-methoxycarbonylhexanoyl)pantetheine-4'-phosphoryl]-L-serine(1-) residue in the cytosol. RXN-11482 (EC 1.3.1.10), encoded by NP_216000.1.

Genes: NP_215999.1, NP_216000.1, NP_216762.1, NP_216761.1, NP_216105.1

Subsystem: biotin biosynthesis I